Organism: Homo sapiens
Category: Metabolic

Summary:
A triglyceride (TG, triacylglycerol, TAG, or triacylglyceride) is an ester derived from glycerol and three fatty acids. Triglycerides are the main constituents of body fat in humans and other animals, as well as vegetable fat. They are also present in the blood to enable the bidirectional transference of adipose fat and blood glucose from the liver, and are a major component of human skin oils. (Wikipedia) De novo biosynthesis of triglycerides is also known as the phosphatidic acid pathway, and it is mainly associated with the liver and adipose tissue. All membrane-localized enzymes are coloured dark green in the image. First, dihydroxyacetone phosphate (or glycerone phosphate) from glycolysis is used by the cytosolic enzyme glycerol-3-phosphate dehydrogenase [NAD(+)] to synthesize sn-glycerol 3-phosphate. Second, the mitochondrial outer membrane enzyme glycerol-3-phosphate acyltransferase esterifies an acyl-group to the sn-1 position of sn-glycerol 3-phosphate to form 1-acyl-sn-glycerol 3-phosphate (lysophosphatidic acid or LPA). The next three steps are localized to the endoplasmic reticulum membrane. The enzyme 1-acyl-sn-glycerol-3-phosphate acyltransferase converts LPA into phosphatidic acid (1,2-diacyl-sn-glycerol 3-phosphate) by esterifying an acyl-group to the sn-2 position of the glycerol backbone. Next, magnesium-dependent phosphatidate phosphatase catalyzes the conversion of phosphatidic acid into diacylglycerol. Last, the enzyme diacylglycerol O-acyltransferase synthesizes triacylglycerol from diacylglycerol and a fatty acyl-CoA.

Steps:
1. NADH + Dihydroxyacetone phosphate + Hydrogen Ion => NAD + Glycerol 3-phosphate; enzyme: Glycerol-3-phosphate dehydrogenase [NAD(+)], cytoplasmic (GPD1)
2. Nervonoyl-CoA + Glycerol 3-phosphate => Coenzyme A + LPA(24:1(15Z)/0:0); enzyme: Glycerol-3-phosphate acyltransferase 1, mitochondrial (GPAM)
3. Stearoyl-CoA + LPA(24:1(15Z)/0:0) => Coenzyme A + PA(24:1(15Z)/18:0); enzyme: 1-acyl-sn-glycerol-3-phosphate acyltransferase alpha (AGPAT1)
4. Water + PA(24:1(15Z)/18:0) => DG(24:1(15Z)/18:0/0:0) + Phosphate; enzyme: Phosphatidate phosphatase LPIN1 (LPIN1)
5. Clupanodonoyl-CoA + DG(24:1(15Z)/18:0/0:0) => Coenzyme A + TG(24:1(15Z)/18:0/22:5(7Z,10Z,13Z,16Z,19Z)); enzyme: Diacylglycerol O-acyltransferase 1 (DGAT1)

Linked pathways:
Glycolysis via Dihydroxyacetone phosphate

Proteins:
Glycerol-3-phosphate acyltransferase 1, mitochondrial (GPAM, Q9HCL2); Glycerol-3-phosphate dehydrogenase [NAD(+)], cytoplasmic (GPD1, P21695); 1-acyl-sn-glycerol-3-phosphate acyltransferase alpha (AGPAT1, Q99943); Diacylglycerol O-acyltransferase 1 (DGAT1, O75907); Phosphatidate phosphatase LPIN1 (LPIN1, Q14693)

Metabolites:
Clupanodonoyl-CoA; Coenzyme A; DG(24:1(15Z)/18:0/0:0); Dihydroxyacetone phosphate; Glycerol 3-phosphate; Hydrogen Ion; LPA(24:1(15Z)/0:0); NAD; NADH; Nervonoyl-CoA; PA(24:1(15Z)/18:0); Phosphate; Stearoyl-CoA; TG(24:1(15Z)/18:0/22:5(7Z,10Z,13Z,16Z,19Z)); Water

References:
PMID 18238778, PMID 21873652, PMID 16214399, PMID 8944226, PMID 24549054, PMID 7772607, PMID 14702039, PMID 17974005

Pathway: De Novo Triacylglycerol Biosynthesis TG(24:1(15Z)/18:0/22:5(7Z,10Z,13Z,16Z,19Z)) (SMP0023827, PW024702)